# beta-Lactam resistance - Azoarcus olearius DQS-4
KEGG pathway aoa01501
Organism: Azoarcus olearius DQS-4 (Prokaryotes > Bacteria > Betaproteobacteria > Azoarcus)
Projected from a reference pathway through KEGG orthologs, so not all of it need apply to this organism.
Class: Human Diseases > Drug resistance: antimicrobial

Interactions and regulation (reference wiring, genes placed by orthology)
* Key: -> activation, -| inhibition, => induced expression, =| repressed expression, --- binding, -+- dissociation, ..> indirect effect, -/- lost interaction, ... state change.
* beta-Lactam antibiotics -| dqs_3796 [mrcA]; dqs_0186 [mrdA]; dqs_0949 [ftsI]; the complex of dqs_3266 [acrB]/dqs_0259 [acrB] + dqs_3267 [acrA]/dqs_0258 [acrA]/dqs_2713 [acrA] + dqs_0921 [tolC] group (dqs_0921 [tolC], dqs_0260 [oprM], dqs_3052 [oprM], dqs_0679 [oprM])
* beta-Lactam antibiotics -> dqs_4118 [ampG] (indirect effect)
* dqs_4118 [ampG] -> dqs_0770 [nagZ]/dqs_1772 [nagZ] (indirect effect)

Genes
* dqs_4118: putative AmpG protein [K08218]
* dqs_0770: putative beta-hexosaminidase [K01207; EC 3.2.1.52]
* dqs_1772: beta-hexosaminidase [K01207; EC 3.2.1.52]
* dqs_3267: membrane fusion protein [K03585]
* dqs_0258: membrane fusion protein [K03585]
* dqs_2713: HlyD family secretion protein [K03585]
* dqs_3266: RND efflux transporter permease [K18138]
* dqs_0259: RND efflux transporter permease [K18138]
* dqs_0260: RND efflux system, outer membrane lipoprotein CmeC [K18139]
* dqs_3052: outer membrane efflux protein [K18139]
* dqs_0679: putative outer membrane efflux protein [K18139]
* dqs_0921: putative outer membrane efflux protein [K12340]
* dqs_3796: penicillin-binding protein 1A [K05366; EC 2.4.99.28, 3.4.16.4]
* dqs_0186: penicillin-binding protein [K05515; EC 3.4.16.4]
* dqs_0949: peptidoglycan glycosyltransferase [K03587; EC 3.4.16.4]
